seed.pwy11 in an organism or community that the file does not name
Subsystem of Bacillota_E_sp_3 (MetabioinfomicsLab/Sanguineti_2025_code), a genome-scale metabolic model of an organism or community that the file does not name. It holds 14 reactions and 6 genes.

1. L-Cystine L-Cysteine-lyase (deaminating) (rxn01735_c0), EC 4.4.1.1, 4.2.1.15
   H2O + L-Cystine ⇌ NH3 + Pyruvate + Thiocysteine  (cytosol)
   Genes: mca_mca_bin_173119_contig_155851_1370_2533

2. Selenomethionine methanethiol-lyase (deaminating) (rxn03263_c0), EC 4.4.1.1, 4.2.1.15
   H2O + Selenomethionine ⇌ NH3 + 2-Oxobutyrate + Methaneselenol  (cytosol)
   Genes: mca_mca_bin_173119_contig_155851_1370_2533

3. Selenocystathionine Lysteine-lyase (deaminating) (rxn03374_c0), EC 4.4.1.1, 4.2.1.15
   H2O + Selenocystathionine ⇌ NH3 + 2-Oxobutyrate + Selenocysteine  (cytosol)
   Genes: mca_mca_bin_173119_contig_155851_1370_2533

4. 2-Aminobut-2-enoate aminohydrolase (spontaneous) (rxn14167_c0), EC 4.4.1.2
   H2O + 2-Aminobut-2-enoate → NH3 + 2-Oxobutyrate  (cytosol)
   Genes: mca_mca_bin_173119_contig_155851_1382_2536

5. Acetyl-CoA:glycine C-acetyltransferase (rxn00273_c0), EC 2.3.1.29
   Acetyl-CoA + Glycine ⇌ CoA + 2-Amino-acetoacetate  (cytosol)
   Genes: mca_mca_bin_173119_contig_36271_1673_2824

6. Acetyl-CoA:glycine C-acetyltransferase (rxn00274_c0), EC 2.3.1.29
   Acetyl-CoA + Glycine ⇌ CoA + L-2-Amino-acetoacetate  (cytosol)
   Genes: mca_mca_bin_173119_contig_36271_1673_2824

7. L-Cysteine hydrogen-sulfide-lyase (deaminating; pyruvate-forming) (rxn00566_c0), EC 4.4.1.1, 4.2.1.15
   H2O + L-Cysteine → H+ + NH3 + Pyruvate + H2S  (cytosol)
   Genes: mca_mca_bin_173119_contig_155851_1370_2533

8. L-serine hydro-lyase (adding hydrogen sulfide, L-cysteine-forming) (rxn05909_c0), EC 4.2.1.22, 4.2.1.21
   H+ + L-Serine + H2S ⇌ H2O + L-Cysteine  (cytosol)
   Genes: mca_mca_bin_173119_contig_143898_4430_3486 and mca_mca_bin_173119_contig_155851_1364_2536

9. 5,10-Methylenetetrahydrofolate:glycine hydroxymethyltransferase (rxn00692_c0), EC 2.1.2.1
   H2O + Glycine + 5-10-Methylenetetrahydrofolate ⇌ L-Serine + Tetrahydrofolate  (cytosol)
   Genes: mca_mca_bin_173119_contig_4114_5_937

10. L-Serine hydro-lyase (adding homocysteine) (rxn00953_c0), EC 4.2.1.22, 4.2.1.21
   L-Serine + Homocysteine ⇌ H2O + Cystathionine  (cytosol)
   Genes: mca_mca_bin_173119_contig_143898_4430_3486 and mca_mca_bin_173119_contig_155851_1364_2536

11. L-cystathionine cysteine-lyase (deaminating; 2-oxobutanoate-forming) (rxn00742_c0), EC 4.4.1.1, 4.2.1.15
   H2O + Cystathionine → NH3 + L-Cysteine + 2-Oxobutyrate  (cytosol)
   Genes: mca_mca_bin_173119_contig_155851_1370_2533

12. L-Serine hydro-lyase (adding homocysteine) (rxn03380_c0), EC 4.2.1.22, 4.2.1.21
   L-Serine + Selenohomocysteine ⇌ H2O + Selenocystathionine  (cytosol)
   Genes: mca_mca_bin_173119_contig_143898_4430_3486 and mca_mca_bin_173119_contig_155851_1364_2536

13. L-serine hydro-lyase (adding homocysteine; L-cystathionine-forming) (rxn15167_c0), EC 4.2.1.22, 4.2.1.21
   L-Serine + Homocysteine ⇌ H2O + (2R)-2-azaniumyl-4-{[(2R)-2-azaniumyl-2-carboxylatoethyl]sulfanyl}butanoate  (cytosol)
   Genes: mca_mca_bin_173119_contig_143898_4430_3486 and mca_mca_bin_173119_contig_155851_1364_2536

14. 5,10-methylenetetrahydromethanopterin:glycine hydroxymethyltransferase (rxn15964_c0), EC 2.1.2.1
   L-Serine + H4MPT → H2O + Glycine + 5,10-Methylenetetrahydromethanopterin  (cytosol)
   Genes: mca_mca_bin_173119_contig_4114_5_937 Closed in the default model.